One subsystem of KBase model GCF_000236705.1, a genome-scale metabolic model of Owenweeksia hongkongensis DSM 17368: 5 reactions and 2 genes.
The model file names no subsystems; reactions are grouped by the subsystem or pathway that their identifiers have in BiGG, VMH, KEGG or MetaCyc, so a group may be only a fragment of its pathway.

reaction | equation | compartment | EC | gene rule | PMID
glycerone-phosphate phosphate-lyase (methylglyoxal-forming) | Glycerone-phosphate => Phosphate + 2-Oxopropanal | cytosol | 4.2.3.3 | OWEHO_RS06570 | -
ATP:propanoate adenylyltransferase | PPi + Propionyladenylate => ATP + Propionate | cytosol | 6.2.1.1, 6.2.1.17 | OWEHO_RS07940 | -
Propanoate:CoA ligase (ADP-forming) | ATP + CoA + Propionate <=> ADP + Phosphate + Propionyl-CoA | cytosol | 6.2.1.13 | OWEHO_RS07940 | -
Propionyladenylate:CoA propionyltransferase | CoA + Propionyladenylate => AMP + H+ + Propionyl-CoA | cytosol | 6.2.1.1, 6.2.1.17 | OWEHO_RS07940 | -
(S)-2-Methyl-3-oxopropanoyl-CoA:pyruvate carboxyltransferase | Pyruvate + D-methylmalonyl-CoA => Oxaloacetate + Propionyl-CoA | cytosol | 2.1.3.1 | - | -

Genes: OWEHO_RS06570, OWEHO_RS07940

Subsystem: Propanoate metabolism